Transport, Outer Membrane in an organism or community that the file does not name
Subsystem of SRR9220007.asm1 (Gibbons-Lab/2021_microbiome_course_data), a genome-scale metabolic model of an organism or community that the file does not name. It holds 24 reactions.
The model file names no subsystems; reactions are grouped by the subsystem or pathway that their identifiers have in BiGG, VMH, KEGG or MetaCyc, so a group may be only a fragment of its pathway.

1. 1,4-alpha-D-glucan transport via diffusion (extracellular to periplasm) irreversible, EC 2.4.1.161
   1,4-alpha-D-glucan [extracellular space] => 1,4-alpha-D-glucan [periplasm]

2. 2 5 diketo D gluconate transport via diffusion  extracellular to periplasm
   2,5-diketo-D-gluconate [extracellular space] <=> 2,5-diketo-D-gluconate [periplasm]

3. Ketogluconate transport via diffusion  extracellular to periplasm
   2-Dehydro-D-gluconate [extracellular space] <=> 2-Dehydro-D-gluconate [periplasm]

4. 3OXOADPt LPAREN ex RPAREN
   3-Oxoadipate [extracellular space] <=> 3-Oxoadipate [periplasm]

5. Protocatechuate outher membrane transport
   3,4-Dihydroxybenzoate [extracellular space] <=> 3,4-Dihydroxybenzoate [periplasm]

6. 4-Hydroxybenzoate transport (extracellular)
   4-Hydroxybenzoate [extracellular space] <=> 4-Hydroxybenzoate [periplasm]

7. 4 Oxopentanoate transport via diffusion
   4 Oxopentanoate [extracellular space] <=> 4 Oxopentanoate [periplasm]

8. Adenosine transport via diffusion (extracellular to periplasm)
   Adenosine [extracellular space] <=> Adenosine [periplasm]

9. Benzyl alcohol transport via diffusion (extraorganism to periplasm)
   Benzyl alcohol [periplasm] <=> Benzyl alcohol [extracellular space]

10. Co transport via diffusion (extracellular to periplasm)
   Carbon monoxide [extracellular space] <=> Carbon monoxide [periplasm]
   Genes: none (spontaneous)

11. Creatine transport via diffusion  extracellular to periplasm
   Creatine cytosol [extracellular space] <=> Creatine cytosol [periplasm]

12. Creatinine transport via diffusion  extracellular to periplasm
   Creatinine [extracellular space] <=> Creatinine [periplasm]

13. Ferric-dicitrate transport via ton system (extracellular)
   Fe(III)dicitrate [extracellular space] + H+ [periplasm] => Fe(III)dicitrate [periplasm] + H+ [cytosol]

14. Fe-enterobactin transport via ton system (extracellular)
   Fe-enterobactin [extracellular space] + H+ [periplasm] => Fe-enterobactin [periplasm] + H+ [cytosol]

15. Glutarate transport via diffusion  extracellular to periplasm
   Glutarate [extracellular space] <=> Glutarate [periplasm]

16. Bicarbonate transport via diffusion (extracellular to periplasm)
   Bicarbonate [extracellular space] <=> Bicarbonate [periplasm]

17. MaltoseMaltotriose transport via diffusion (extracellular to periplasm) irreversible
   Maltose [extracellular space] => Maltose [periplasm]

18. Phenylethanol transport difusion
   Phenylethyl alcohol [extracellular space] <=> Phenylethyl alcohol [periplasm]

19. R 3 Hydroxy acid transport diffusion C101  extracellular to periplasm
   3 Hydroxy 4Z decenic acid [periplasm] <=> 3 Hydroxy 4Z decenic acid [extracellular space]

20. R 3 Hydroxy acid transport diffusion C50  extracellular to periplasm
   3 Hydroxypentanoic acid [periplasm] <=> 3 Hydroxypentanoic acid [extracellular space]

21. R 3 Hydroxy acid transport diffusion C80  extracellular to periplasm
   3 hydroxyoctanoic acid [periplasm] <=> 3 hydroxyoctanoic acid [extracellular space]

22. Salmochelin S4 Fe III transport via ton system extracellular
   H+ [periplasm] + Salmochelin-S4-Fe-III [extracellular space] => H+ [cytosol] + Salmochelin-S4-Fe-III [periplasm]

23. Trinitrotoluene transport via diffusion  extracellular to periplasm  irreversible
   2 4 6 Trinitrotoluene [extracellular space] => 2 4 6 Trinitrotoluene [periplasm]

24. Uridine transport via diffusion (extracellular to periplasm)
   Uridine [extracellular space] <=> Uridine [periplasm]